Urea cycle in Megasphaera elsdenii
Subsystem of panMegasphaera_elsdenii (korem-lab/pymgpipe), a genome-scale metabolic model of Megasphaera elsdenii. It holds 7 reactions and 8 genes.

reaction | equation | compartment | EC | gene rule | PMID
N-acetylglutamate synthase | Acetyl-CoA + L-glutamate -> N-acetyl-L-glutamate(2-) + CoA + H+ | cytosol | 2.3.1.1 | - | -
Acetylornithine deacetylase, reversible | N(2)-acetyl-L-ornithine + H2O <-> Acetate + Ornithine | cytosol | - | 907.4.1213.peg or 907.4.1554.peg or 907.4.2.peg | -
ornithine carbamoyltransferase | Carbamoyl phosphate + Ornithine <-> L-citrulline + H+ + phosphate | cytosol | 2.1.3.3 | 907.4.1759_21.peg | -
Ornithine Decarboxylase | H+ + Ornithine -> CO2 + Putrescine | cytosol | 4.1.1.17 | g.28311.CDS.467 or g.28311.CDS.1620 | -
Spermidine Synthase | S-Adenosylmethioninamine + Putrescine -> 5-Methylthioadenosine + H+ + Spermidine | cytosol | 2.5.1.16 | g.28311.CDS.330 | -
N-acetyl-g-glutamyl-phosphate reductase | 2-acetamido-5-oxopentanoate + NADP+ + phosphate <-> N-acetyl-L-gamma-glutamyl phosphate(3-) + H+ + NADPH | cytosol | 1.2.1.38 | 907.4.1212.peg | -
L-Glutamate 5-Semialdehyde Dehydratase (Spontaneous) | L-Glutamate 5-semialdehyde -> 1-Pyrroline-5-carboxylate + H2O + H+ | cytosol | - | - | -